Nitrotoluene degradation in Burkholderia cepacia (strain J2315 / LMG 16656)
Subsystem of Path2Models BMID000000141094, a genome-scale metabolic model of Burkholderia cepacia (strain J2315 / LMG 16656). It holds 3 reactions and 3 genes.
The model assigns no subsystems; reactions are grouped by the KEGG pathway of their KEGG reaction, so a group may be only a fragment of its pathway. Arrows are two-way because the pipeline did not curate directions.

reaction | equation | compartment | EC | gene rule | PMID
R08042 | H2O + 2-hydroxylamino-4,6-dinitrotoluene + 2 NAD(+) <-> 2 H(+) + 2 NADH(2-) + 2,4,6-trinitrotoluene | intracellular | 1.-.-.- | BCAL1209 or BCAM2607 or BCAS0700 | -
R08017 | 2 H(+) + 2 NADH(2-) + 2,4,6-trinitrotoluene <-> 4-hydroxylamino-2,6-dinitrotoluene + H2O + 2 NAD(+) | intracellular | 1.-.-.- | BCAL1209 or BCAM2607 or BCAS0700 | -
R08014 | 2 H(+) + 2,4,6-trinitrotoluene + 2 NADPH <-> 4-hydroxylamino-2,6-dinitrotoluene + H2O + 2 NADP(+) | intracellular | 1.-.-.-, 1.7.1.- | BCAL1209 or BCAM2607 or BCAS0700 | -

Genes: BCAL1209, BCAM2607, BCAS0700